Arginine and proline metabolism in Clostridium sp. CAG:413
Subsystem of 1262803.0 (lanl/friendlyNets), a genome-scale metabolic model of Clostridium sp. CAG:413. It holds 10 reactions and 11 genes.
The model file names no subsystems; reactions are grouped by the subsystem or pathway that their identifiers have in BiGG, VMH, KEGG or MetaCyc, so a group may be only a fragment of its pathway.

1. N2-Acetyl-L-ornithine:2-oxoglutarate aminotransferase (rxn01637_c0), EC 2.6.1.11
   2-Oxoglutarate + N-Acetylornithine ⇌ 2-Acetamido-5-oxopentanoate + L-Glutamate  (cytosol)
   Genes: CDC10216.1

2. ATP:L-glutamate 5-phosphotransferase (rxn00179_c0), EC 2.7.2.11
   L-Glutamate + ATP → L-Glutamyl 5-phosphate + ADP  (cytosol)
   Genes: CDC11611.1

3. L-glutamate-5-semialdehyde:NADP+ 5-oxidoreductase (phosphorylating) (rxn02373_c0), EC 1.2.1.41
   NADPH + H+ + L-Glutamyl 5-phosphate → L-Glutamate5-semialdehyde + NADP + Phosphate  (cytosol)
   Genes: CDC11610.1

4. L-glutamate 5-semialdehyde dehydratase (spontaneous) (rxn02374_c0)
   L-Glutamate5-semialdehyde → 1-Pyrroline-5-carboxylate + H2O + H+  (cytosol)

5. Acetyl-CoA:L-glutamate N-acetyltransferase (rxn00192_c0), EC 2.3.1.1
   Acetyl-CoA + L-Glutamate → N-Acetyl-L-glutamate + CoA + H+  (cytosol)
   Genes: CDC10668.1 or CDC12206.1 or CDC09921.1

6. L-arginine carboxy-lyase (agmatine-forming) (rxn00405_c0), EC 4.1.1.19
   L-Arginine + H+ → Agmatine + CO2  (cytosol)
   Genes: CDC10844.1

7. N-acetyl-L-glutamate-5-semialdehyde:NADP+ 5-oxidoreductase (phosphrylating) (rxn02465_c0), EC 1.2.1.38
   n-acetylglutamyl-phosphate + NADPH + H+ → NADP + Phosphate + 2-Acetamido-5-oxopentanoate  (cytosol)
   Genes: CDC10215.1

8. Urea-1-carboxylate amidohydrolase (rxn00002_c0), EC 3.5.1.54
   Allophanate + H2O + 3 H+ → 2 CO2 + 2 NH3  (cytosol)
   Genes: CDC10230.1 and CDC10231.1

9. Carbamoyl-phosphate:L-ornithine carbamoyltransferase (rxn01019_c0), EC 2.1.3.3
   Ornithine + Carbamoylphosphate → Phosphate + H+ + Citrulline  (cytosol)
   Genes: CDC10218.1

10. L-Proline:NADP+ 5-oxidoreductase (rxn00931_c0), EC 1.5.1.2
   NADP + L-Proline → NADPH + 2 H+ + 1-Pyrroline-5-carboxylate  (cytosol)

Genes: CDC11611.1, CDC10668.1, CDC12206.1, CDC09921.1, CDC10216.1, CDC10844.1, CDC11610.1, CDC10215.1, CDC10230.1, CDC10231.1, CDC10218.1